A KEGG organism pathway
Organism: Moraxella bovis (Prokaryotes > Bacteria > other Gammaproteobacteria > Moraxella) (part 1 of 2)
Genes are placed on KEGG's reference pathway by orthology. The organism may not use every step.

[Reaction sequence 1]
1) Pyruvate <=> (S)-2-Acetolactate. (S)-2-Acetolactate + CO2 <=> 2 Pyruvate (R00226, EC 2.2.1.6). Catalysed by acetolactate synthase I/II/III large subunit: DQF64_04700; acetolactate synthase I/III small subunit: DQF64_04705.
2) (S)-2-Acetolactate <=> 3-Hydroxy-3-methyl-2-oxobutanoic acid (R05071, EC 1.1.1.86). Catalysed by ketol-acid reductoisomerase: DQF64_04730.
3) 3-Hydroxy-3-methyl-2-oxobutanoic acid <=> (R)-2,3-Dihydroxy-3-methylbutanoate. (R)-2,3-Dihydroxy-3-methylbutanoate + NADP+ <=> 3-Hydroxy-3-methyl-2-oxobutanoic acid + NADPH + H+ (R04440, EC 1.1.1.86). Catalysed by ketol-acid reductoisomerase: DQF64_04730.
Alternative to steps 2-3: (S)-2-Acetolactate => (R)-2,3-Dihydroxy-3-methylbutanoate. (R)-2,3-Dihydroxy-3-methylbutanoate + NADP+ <=> (S)-2-Acetolactate + NADPH + H+ (R04439, EC 1.1.1.86). Catalysed by ketol-acid reductoisomerase: DQF64_04730.
4) (R)-2,3-Dihydroxy-3-methylbutanoate <=> 3-Methyl-2-oxobutanoic acid. (R)-2,3-Dihydroxy-3-methylbutanoate <=> 3-Methyl-2-oxobutanoic acid + H2O (R04441, EC 4.2.1.9). Catalysed by dihydroxy-acid dehydratase: DQF64_08460.
5) 3-Methyl-2-oxobutanoic acid <=> L-Valine. L-Valine + 2-Oxoglutarate <=> 3-Methyl-2-oxobutanoic acid + L-Glutamate (R01214, EC 2.6.1.42). Catalysed by branched-chain amino acid aminotransferase: DQF64_07930.
6) New starting compound: 2-Oxobutanoate <=> (S)-2-Aceto-2-hydroxybutanoate. Pyruvate + 2-Oxobutanoate <=> (S)-2-Aceto-2-hydroxybutanoate + CO2 (R08648, EC 2.2.1.6). Catalysed by acetolactate synthase I/II/III large subunit: DQF64_04700; acetolactate synthase I/III small subunit: DQF64_04705.
7) (S)-2-Aceto-2-hydroxybutanoate <=> (R)-3-Hydroxy-3-methyl-2-oxopentanoate (R05069, EC 1.1.1.86). Catalysed by ketol-acid reductoisomerase: DQF64_04730.
8) (R)-3-Hydroxy-3-methyl-2-oxopentanoate <=> (R)-2,3-Dihydroxy-3-methylpentanoate. (R)-2,3-Dihydroxy-3-methylpentanoate + NADP+ <=> (R)-3-Hydroxy-3-methyl-2-oxopentanoate + NADPH + H+ (R05068, EC 1.1.1.86). Catalysed by ketol-acid reductoisomerase: DQF64_04730.
9) (R)-2,3-Dihydroxy-3-methylpentanoate <=> (S)-3-Methyl-2-oxopentanoic acid. (R)-2,3-Dihydroxy-3-methylpentanoate <=> (S)-3-Methyl-2-oxopentanoic acid + H2O (R05070, EC 4.2.1.9). Catalysed by dihydroxy-acid dehydratase: DQF64_08460.
10) (S)-3-Methyl-2-oxopentanoic acid <=> L-Isoleucine. L-Isoleucine + 2-Oxoglutarate <=> (S)-3-Methyl-2-oxopentanoic acid + L-Glutamate (R02199, EC 2.6.1.42). Catalysed by branched-chain amino acid aminotransferase: DQF64_07930.

[Reaction sequence 2]
1) 5-Phospho-alpha-D-ribose 1-diphosphate <=> 1-(5-Phospho-D-ribosyl)-ATP. 1-(5-Phospho-D-ribosyl)-ATP + Diphosphate <=> ATP + 5-Phospho-alpha-D-ribose 1-diphosphate (R01071, EC 2.4.2.17). Catalysed by ATP phosphoribosyltransferase: DQF64_00585.
2) 1-(5-Phospho-D-ribosyl)-ATP <=> Phosphoribosyl-AMP. 1-(5-Phospho-D-ribosyl)-ATP + H2O <=> Phosphoribosyl-AMP + Diphosphate (R04035, EC 3.6.1.31). Catalysed by phosphoribosyl-AMP cyclohydrolase / phosphoribosyl-ATP pyrophosphohydrolase: DQF64_00835.
3) Phosphoribosyl-AMP <=> 5-(5-Phospho-D-ribosylaminoformimino)-1-(5-phosphoribosyl)-imidazole-4-carboxamide. Phosphoribosyl-AMP + H2O <=> 5-(5-Phospho-D-ribosylaminoformimino)-1-(5-phosphoribosyl)-imidazole-4-carboxamide (R04037, EC 3.5.4.19). Catalysed by phosphoribosyl-AMP cyclohydrolase / phosphoribosyl-ATP pyrophosphohydrolase: DQF64_00835.
4) 5-(5-Phospho-D-ribosylaminoformimino)-1-(5-phosphoribosyl)-imidazole-4-carboxamide <=> N-(5'-Phospho-D-1'-ribulosylformimino)-5-amino-1-(5''-phospho-D-ribosyl)-4-imidazolecarboxamide (R04640, EC 5.3.1.16). Catalysed by phosphoribosylformimino-5-aminoimidazole carboxamide ribotide isomerase: hisA (DQF64_00560).
5) N-(5'-Phospho-D-1'-ribulosylformimino)-5-amino-1-(5''-phospho-D-ribosyl)-4-imidazolecarboxamide <=> D-erythro-1-(Imidazol-4-yl)glycerol 3-phosphate. N-(5'-Phospho-D-1'-ribulosylformimino)-5-amino-1-(5''-phospho-D-ribosyl)-4-imidazolecarboxamide + L-Glutamine <=> D-erythro-1-(Imidazol-4-yl)glycerol 3-phosphate + 1-(5'-Phosphoribosyl)-5-amino-4-imidazolecarboxamide + L-Glutamate (R04558, EC 4.3.2.10). Catalysed by imidazole glycerol-phosphate synthase subunit HisF: hisF (DQF64_00555); imidazole glycerol-phosphate synthase subunit HisH: hisH (DQF64_00565).
6) D-erythro-1-(Imidazol-4-yl)glycerol 3-phosphate <=> 3-(Imidazol-4-yl)-2-oxopropyl phosphate. D-erythro-1-(Imidazol-4-yl)glycerol 3-phosphate <=> 3-(Imidazol-4-yl)-2-oxopropyl phosphate + H2O (R03457, EC 4.2.1.19). Catalysed by imidazoleglycerol-phosphate dehydratase / histidinol-phosphatase: DQF64_00570.
7) 3-(Imidazol-4-yl)-2-oxopropyl phosphate <=> L-Histidinol phosphate. L-Histidinol phosphate + 2-Oxoglutarate <=> 3-(Imidazol-4-yl)-2-oxopropyl phosphate + L-Glutamate (R03243, EC 2.6.1.9). Catalysed by histidinol-phosphate aminotransferase: DQF64_00575.
8) L-Histidinol phosphate <=> L-Histidinol. L-Histidinol phosphate + H2O <=> L-Histidinol + Orthophosphate (R03013, EC 3.1.3.15). Catalysed by imidazoleglycerol-phosphate dehydratase / histidinol-phosphatase: DQF64_00570.
9) L-Histidinol <=> L-Histidinal. L-Histidinol + NAD+ <=> L-Histidinal + NADH + H+ (R03012, EC 1.1.1.23). Catalysed by histidinol dehydrogenase: hisD (DQF64_00580).
10) L-Histidinal <=> L-Histidine. L-Histidinal + H2O + NAD+ <=> L-Histidine + NADH + H+ (R01163, EC 1.1.1.23). Catalysed by histidinol dehydrogenase: hisD.

[Reaction sequence 3]
1) L-Glutamate <=> L-Glutamyl-tRNA(Glu). tRNA(Glu) + L-Glutamate + ATP <=> L-Glutamyl-tRNA(Glu) + Diphosphate + AMP (R05578, EC 6.1.1.17). Catalysed by glutamyl-tRNA synthetase: DQF64_02020.
2) L-Glutamyl-tRNA(Glu) <=> (S)-4-Amino-5-oxopentanoate. L-Glutamyl-tRNA(Glu) + NADPH + H+ <=> (S)-4-Amino-5-oxopentanoate + tRNA(Glu) + NADP+ (R04109, EC 1.2.1.70). Catalysed by glutamyl-tRNA reductase: DQF64_02060.
3) (S)-4-Amino-5-oxopentanoate <=> 5-Aminolevulinate. 5-Aminolevulinate <=> (S)-4-Amino-5-oxopentanoate (R02272, EC 5.4.3.8). Catalysed by glutamate-1-semialdehyde 2,1-aminomutase: hemL (DQF64_00075).
4) 5-Aminolevulinate <=> Porphobilinogen. 2 5-Aminolevulinate <=> Porphobilinogen + 2 H2O (R00036, EC 4.2.1.24). Catalysed by porphobilinogen synthase: DQF64_10630.
5) Porphobilinogen <=> Hydroxymethylbilane. 4 Porphobilinogen + H2O <=> Hydroxymethylbilane + 4 Ammonia (R00084, EC 2.5.1.61). Catalysed by hydroxymethylbilane synthase: DQF64_02240.
6) Hydroxymethylbilane <=> Uroporphyrinogen III. Hydroxymethylbilane <=> Uroporphyrinogen III + H2O (R03165, EC 4.2.1.75). Catalysed by uroporphyrinogen-III synthase: DQF64_02235.
7) Uroporphyrinogen III <=> Coproporphyrinogen III. Uroporphyrinogen III <=> Coproporphyrinogen III + 4 CO2 (R03197, EC 4.1.1.37). Catalysed by uroporphyrinogen decarboxylase: DQF64_06440.
8) Coproporphyrinogen III <=> Protoporphyrinogen IX. Coproporphyrinogen III + Oxygen <=> Protoporphyrinogen IX + 2 CO2 + 2 H2O (R03220, EC 1.3.3.3). Catalysed by coproporphyrinogen III oxidase: DQF64_03655. Alternatively: Coproporphyrinogen III + 2 S-Adenosyl-L-methionine <=> Protoporphyrinogen IX + 2 CO2 + 2 L-Methionine + 2 5'-Deoxyadenosine (R06895, EC 1.3.98.3). Catalysed by oxygen-independent coproporphyrinogen III oxidase: hemN (DQF64_00815).
9) Protoporphyrinogen IX => Protoporphyrin. Protoporphyrinogen IX + 3 Acceptor <=> Protoporphyrin + 3 Reduced acceptor (R12605, EC 1.3.99.-). Catalysed by protoporphyrinogen IX oxidase: hemJ (DQF64_13280).
10) Protoporphyrin <=> Heme. Protoporphyrin + Fe2+ <=> Heme + 2 H+ (R00310, EC 4.98.1.1). Catalysed by protoporphyrin/coproporphyrin ferrochelatase: DQF64_10945.

[Reaction sequence 4]
1) L-Glutamyl-tRNA(Glu) <=> (S)-4-Amino-5-oxopentanoate. Reaction R04109 (DQF64_02060), as in step 2 of reaction sequence 3.
2) (S)-4-Amino-5-oxopentanoate <=> 5-Aminolevulinate. Reaction R02272 (hemL), as in step 3 of reaction sequence 3.
3) 5-Aminolevulinate <=> Porphobilinogen. Reaction R00036 (DQF64_10630), as in step 4 of reaction sequence 3.
4) Porphobilinogen <=> Hydroxymethylbilane. Reaction R00084 (DQF64_02240), as in step 5 of reaction sequence 3.
5) Hydroxymethylbilane <=> Uroporphyrinogen III. Reaction R03165 (DQF64_02235), as in step 6 of reaction sequence 3.
6) Uroporphyrinogen III <=> Precorrin 2. 2 S-Adenosyl-L-methionine + Uroporphyrinogen III <=> 2 S-Adenosyl-L-homocysteine + Precorrin 2 (R03194, EC 2.1.1.107). Catalysed by uroporphyrin-III C-methyltransferase / precorrin-2 dehydrogenase / sirohydrochlorin ferrochelatase: cobA (DQF64_09460).
7) Precorrin 2 <=> Sirohydrochlorin. Precorrin 2 + NAD+ <=> Sirohydrochlorin + NADH + H+ (R03947, EC 1.3.1.76). Catalysed by uroporphyrin-III C-methyltransferase / precorrin-2 dehydrogenase / sirohydrochlorin ferrochelatase: cobA.
8) Sirohydrochlorin <=> Siroheme. Siroheme + 2 H+ <=> Fe2+ + Sirohydrochlorin (R02864, EC 4.99.1.4). Catalysed by uroporphyrin-III C-methyltransferase / precorrin-2 dehydrogenase / sirohydrochlorin ferrochelatase: cobA.

[Reaction sequence 5]
1) Phosphoenolpyruvate + D-Erythrose 4-phosphate <=> 2-Dehydro-3-deoxy-D-arabino-heptonate 7-phosphate. Phosphoenolpyruvate + D-Erythrose 4-phosphate + H2O <=> 2-Dehydro-3-deoxy-D-arabino-heptonate 7-phosphate + Orthophosphate (R01826, EC 2.5.1.54). Catalysed by 3-deoxy-7-phosphoheptulonate synthase: DQF64_04290.
2) 2-Dehydro-3-deoxy-D-arabino-heptonate 7-phosphate <=> 3-Dehydroquinate. 2-Dehydro-3-deoxy-D-arabino-heptonate 7-phosphate <=> 3-Dehydroquinate + Orthophosphate (R03083, EC 4.2.3.4). Catalysed by 3-dehydroquinate synthase: DQF64_03410.
3) 3-Dehydroquinate <=> 3-Dehydroshikimate. 3-Dehydroquinate <=> 3-Dehydroshikimate + H2O (R03084, EC 4.2.1.10). Catalysed by 3-dehydroquinate dehydratase II: aroQ (DQF64_08235).
4) 3-Dehydroshikimate <=> Shikimate. Shikimate + NADP+ <=> 3-Dehydroshikimate + NADPH + H+ (R02413, EC 1.1.1.25). Catalysed by shikimate dehydrogenase: DQF64_12770.
5) Shikimate <=> Shikimate 3-phosphate. ATP + Shikimate <=> ADP + Shikimate 3-phosphate (R02412, EC 2.7.1.71). Catalysed by shikimate kinase: DQF64_03405.
6) Shikimate 3-phosphate <=> 5-O-(1-Carboxyvinyl)-3-phosphoshikimate. Phosphoenolpyruvate + Shikimate 3-phosphate <=> Orthophosphate + 5-O-(1-Carboxyvinyl)-3-phosphoshikimate (R03460, EC 2.5.1.19). Catalysed by 3-phosphoshikimate 1-carboxyvinyltransferase: aroA (DQF64_04025).
7) 5-O-(1-Carboxyvinyl)-3-phosphoshikimate <=> Chorismate. 5-O-(1-Carboxyvinyl)-3-phosphoshikimate <=> Chorismate + Orthophosphate (R01714, EC 4.2.3.5). Catalysed by chorismate synthase: DQF64_07160.

[Reaction sequence 6]
1) Chorismate <=> Anthranilate. Chorismate + Ammonia <=> Anthranilate + Pyruvate + H2O (R00985, EC 4.1.3.27). Catalysed by anthranilate synthase component I: trpE (DQF64_11990); anthranilate synthase component II: DQF64_05070. Alternatively: Chorismate + L-Glutamine <=> Anthranilate + Pyruvate + L-Glutamate (R00986, EC 4.1.3.27). Catalysed by anthranilate synthase component I: trpE; anthranilate synthase component II: DQF64_05070.
2) Anthranilate <=> N-(5-Phospho-D-ribosyl)anthranilate. N-(5-Phospho-D-ribosyl)anthranilate + Diphosphate <=> Anthranilate + 5-Phospho-alpha-D-ribose 1-diphosphate (R01073, EC 2.4.2.18). Catalysed by anthranilate phosphoribosyltransferase: trpD (DQF64_05065).
3) N-(5-Phospho-D-ribosyl)anthranilate <=> 1-(2-Carboxyphenylamino)-1-deoxy-D-ribulose 5-phosphate (R03509, EC 5.3.1.24). Catalysed by phosphoribosylanthranilate isomerase: DQF64_11420.
4) 1-(2-Carboxyphenylamino)-1-deoxy-D-ribulose 5-phosphate <=> Indoleglycerol phosphate. 1-(2-Carboxyphenylamino)-1-deoxy-D-ribulose 5-phosphate <=> Indoleglycerol phosphate + CO2 + H2O (R03508, EC 4.1.1.48). Catalysed by indole-3-glycerol phosphate synthase: DQF64_05060.
5) Indoleglycerol phosphate <=> L-Tryptophan. L-Serine + Indoleglycerol phosphate <=> L-Tryptophan + D-Glyceraldehyde 3-phosphate + H2O (R02722, EC 4.2.1.20). Catalysed by tryptophan synthase alpha chain: DQF64_11375; tryptophan synthase beta chain: trpB (DQF64_11385).

[Reaction sequence 7]
1) Acetyl-CoA + Oxaloacetate <=> Citrate. Citrate + CoA <=> Acetyl-CoA + H2O + Oxaloacetate (R00351, EC 2.3.3.1). Catalysed by citrate synthase: gltA (DQF64_00590).
2) Citrate <=> cis-Aconitate. Citrate <=> cis-Aconitate + H2O (R01325, EC 4.2.1.3). Catalysed by aconitate hydratase 2 / 2-methylisocitrate dehydratase: DQF64_03320.
3) cis-Aconitate <=> Isocitrate. Isocitrate <=> cis-Aconitate + H2O (R01900, EC 4.2.1.3). Catalysed by aconitate hydratase 2 / 2-methylisocitrate dehydratase: DQF64_03320.
4) Isocitrate <=> Glyoxylate. Isocitrate <=> Succinate + Glyoxylate (R00479, EC 4.1.3.1). Catalysed by isocitrate/methylisocitrate lyase: DQF64_05875.
5) Acetyl-CoA + Glyoxylate <=> (S)-Malate. (S)-Malate + CoA <=> Acetyl-CoA + H2O + Glyoxylate (R00472, EC 2.3.3.9). Catalysed by malate synthase: DQF64_05880.
6) (S)-Malate <=> Oxaloacetate. (S)-Malate + NAD+ <=> Oxaloacetate + NADH + H+ (R00342, EC 1.1.1.37). Catalysed by malate dehydrogenase: DQF64_11605.

[Reaction sequence 8]
1) L-Aspartate <=> 4-Phospho-L-aspartate. ATP + L-Aspartate <=> ADP + 4-Phospho-L-aspartate (R00480, EC 2.7.2.4). Catalysed by aspartate kinase: DQF64_04925.
2) 4-Phospho-L-aspartate <=> L-Aspartate 4-semialdehyde. L-Aspartate 4-semialdehyde + Orthophosphate + NADP+ <=> 4-Phospho-L-aspartate + NADPH + H+ (R02291, EC 1.2.1.11). Catalysed by aspartate-semialdehyde dehydrogenase: asd (DQF64_06980).
3) L-Aspartate 4-semialdehyde <=> L-Homoserine. L-Homoserine + NAD+ <=> L-Aspartate 4-semialdehyde + NADH + H+ (R01773, EC 1.1.1.3). Catalysed by homoserine dehydrogenase: DQF64_12040. Alternatively: L-Homoserine + NADP+ <=> L-Aspartate 4-semialdehyde + NADPH + H+ (R01775, EC 1.1.1.3). Catalysed by homoserine dehydrogenase: DQF64_12040.
4) L-Homoserine <=> O-Phospho-L-homoserine. ATP + L-Homoserine <=> ADP + O-Phospho-L-homoserine (R01771, EC 2.7.1.39). Catalysed by homoserine kinase type II: DQF64_01315.
5) O-Phospho-L-homoserine <=> L-Threonine. O-Phospho-L-homoserine + H2O <=> L-Threonine + Orthophosphate (R01466, EC 4.2.3.1). Catalysed by threonine synthase: DQF64_14350.

[Reaction sequence 9]
1) 3-Methyl-2-oxobutanoic acid + Acetyl-CoA <=> alpha-Isopropylmalate. alpha-Isopropylmalate + CoA <=> Acetyl-CoA + 3-Methyl-2-oxobutanoic acid + H2O (R01213, EC 2.3.3.13). Catalysed by 2-isopropylmalate synthase: leuA (DQF64_08255).
2) alpha-Isopropylmalate <=> (2R,3S)-3-Isopropylmalate. alpha-Isopropylmalate <=> 2-Isopropylmaleate + H2O (R03968, EC 4.2.1.33). Catalysed by 3-isopropylmalate/(R)-2-methylmalate dehydratase large subunit: leuC (DQF64_05675); 3-isopropylmalate/(R)-2-methylmalate dehydratase small subunit: leuD (DQF64_05705). Then: (2R,3S)-3-Isopropylmalate <=> 2-Isopropylmaleate + H2O (R04001, EC 4.2.1.33). Catalysed by 3-isopropylmalate/(R)-2-methylmalate dehydratase large subunit: leuC; 3-isopropylmalate/(R)-2-methylmalate dehydratase small subunit: leuD.
3) (2R,3S)-3-Isopropylmalate => 4-Methyl-2-oxopentanoate. (2R,3S)-3-Isopropylmalate + NAD+ <=> (2S)-2-Isopropyl-3-oxosuccinate + NADH + H+ (R04426, EC 1.1.1.85). Catalysed by 3-isopropylmalate dehydrogenase: leuB (DQF64_05715). Then: 4-Methyl-2-oxopentanoate + CO2 <=> (2S)-2-Isopropyl-3-oxosuccinate (R01652). Non-enzymatic.

[Reaction sequence 10]
1) Chorismate <=> Prephenate (R01715, EC 5.4.99.5). Catalysed by chorismate mutase / prephenate dehydratase: DQF64_03985.
2) Prephenate <=> Phenylpyruvate. Prephenate <=> Phenylpyruvate + H2O + CO2 (R01373, EC 4.2.1.51). Catalysed by chorismate mutase / prephenate dehydratase: DQF64_03985.
3) Phenylpyruvate <=> L-Phenylalanine. L-Phenylalanine + 2-Oxoglutarate <=> Phenylpyruvate + L-Glutamate (R00694, EC 2.6.1.57, 2.6.1.9). Catalysed by histidinol-phosphate aminotransferase: DQF64_00575; aromatic-amino-acid transaminase: DQF64_13805.

[Reaction sequence 11]
1) L-Serine <=> O-Acetyl-L-serine. L-Serine + Acetyl-CoA <=> O-Acetyl-L-serine + CoA (R00586, EC 2.3.1.30). Catalysed by serine O-acetyltransferase: cysE (DQF64_07045).
2) O-Acetyl-L-serine + Hydrogen sulfide <=> L-Cysteine. O-Acetyl-L-serine + Hydrogen sulfide <=> L-Cysteine + Acetate (R00897, EC 2.5.1.47). Catalysed by cysteine synthase: cysK (DQF64_00300).

[Reaction sequence 12 (genes listed for only part of it)]
1) GTP <=> 2,5-Diamino-6-(5-phospho-D-ribosylamino)pyrimidin-4(3H)-one. GTP + 4 H2O <=> Formate + 2,5-Diamino-6-(5-phospho-D-ribosylamino)pyrimidin-4(3H)-one + 2 Orthophosphate (R00425, EC 3.5.4.25). Catalysed by GTP cyclohydrolase II: ribA (DQF64_03660); 3,4-dihydroxy 2-butanone 4-phosphate synthase / GTP cyclohydrolase II: ribB (DQF64_02130).
2) 2,5-Diamino-6-(5-phospho-D-ribosylamino)pyrimidin-4(3H)-one <=> 5-Amino-6-(5'-phosphoribosylamino)uracil. 2,5-Diamino-6-(5-phospho-D-ribosylamino)pyrimidin-4(3H)-one + H2O <=> 5-Amino-6-(5'-phosphoribosylamino)uracil + Ammonia (R03459, EC 3.5.4.26). Catalysed by diaminohydroxyphosphoribosylaminopyrimidine deaminase / 5-amino-6-(5-phosphoribosylamino)uracil reductase: ribD (DQF64_14380).
3) 5-Amino-6-(5'-phosphoribosylamino)uracil <=> 5-Amino-6-(5'-phospho-D-ribitylamino)uracil. 5-Amino-6-(5'-phospho-D-ribitylamino)uracil + NADP+ <=> 5-Amino-6-(5'-phosphoribosylamino)uracil + NADPH + H+ (R03458, EC 1.1.1.193). Catalysed by diaminohydroxyphosphoribosylaminopyrimidine deaminase / 5-amino-6-(5-phosphoribosylamino)uracil reductase: ribD.
4) 5-Amino-6-(5'-phospho-D-ribitylamino)uracil <=> 5-Amino-6-(1-D-ribitylamino)uracil. Reaction R07280. No gene is listed for this step.
5) New starting compound: D-Ribulose 5-phosphate <=> L-3,4-Dihydroxybutan-2-one 4-phosphate. D-Ribulose 5-phosphate <=> L-3,4-Dihydroxybutan-2-one 4-phosphate + Formate (R07281, EC 4.1.99.12). Catalysed by 3,4-dihydroxy 2-butanone 4-phosphate synthase / GTP cyclohydrolase II: ribB.
6) 5-Amino-6-(1-D-ribitylamino)uracil + L-3,4-Dihydroxybutan-2-one 4-phosphate <=> 6,7-Dimethyl-8-(D-ribityl)lumazine. 5-Amino-6-(1-D-ribitylamino)uracil + L-3,4-Dihydroxybutan-2-one 4-phosphate <=> 6,7-Dimethyl-8-(D-ribityl)lumazine + 2 H2O + Orthophosphate (R04457, EC 2.5.1.78). Catalysed by 6,7-dimethyl-8-ribityllumazine synthase: DQF64_03330.
7) 6,7-Dimethyl-8-(D-ribityl)lumazine <=> Riboflavin. 2 6,7-Dimethyl-8-(D-ribityl)lumazine <=> Riboflavin + 5-Amino-6-(1-D-ribitylamino)uracil (R00066, EC 2.5.1.9). Catalysed by riboflavin synthase: DQF64_14375.
8) Riboflavin <=> FMN. ATP + Riboflavin <=> ADP + FMN (R00549, EC 2.7.1.26). Catalysed by riboflavin kinase / FMN adenylyltransferase: ribF (DQF64_01985).
9) FMN <=> FAD. ATP + FMN <=> Diphosphate + FAD (R00161, EC 2.7.7.2). Catalysed by riboflavin kinase / FMN adenylyltransferase: ribF.

[Reaction sequence 13 (genes listed for only part of it)]
1) D-Glyceraldehyde 3-phosphate + Pyruvate <=> 1-Deoxy-D-xylulose 5-phosphate. Pyruvate + D-Glyceraldehyde 3-phosphate <=> 1-Deoxy-D-xylulose 5-phosphate + CO2 (R05636, EC 2.2.1.7). Catalysed by 1-deoxy-D-xylulose-5-phosphate synthase: DQF64_03665.
2) 1-Deoxy-D-xylulose 5-phosphate <=> 2-C-Methyl-D-erythritol 4-phosphate. 2-C-Methyl-D-erythritol 4-phosphate + NADP+ <=> 1-Deoxy-D-xylulose 5-phosphate + NADPH + H+ (R05688, EC 1.1.1.267). Catalysed by 1-deoxy-D-xylulose-5-phosphate reductoisomerase: DQF64_03045.
3) 2-C-Methyl-D-erythritol 4-phosphate <=> 4-(Cytidine 5'-diphospho)-2-C-methyl-D-erythritol. 2-C-Methyl-D-erythritol 4-phosphate + CTP <=> 4-(Cytidine 5'-diphospho)-2-C-methyl-D-erythritol + Diphosphate (R05633, EC 2.7.7.60). Catalysed by 2-C-methyl-D-erythritol 4-phosphate cytidylyltransferase: DQF64_09245.
4) 4-(Cytidine 5'-diphospho)-2-C-methyl-D-erythritol <=> 2-Phospho-4-(cytidine 5'-diphospho)-2-C-methyl-D-erythritol. 4-(Cytidine 5'-diphospho)-2-C-methyl-D-erythritol + ATP <=> 2-Phospho-4-(cytidine 5'-diphospho)-2-C-methyl-D-erythritol + ADP (R05634, EC 2.7.1.148). Catalysed by 4-diphosphocytidyl-2-C-methyl-D-erythritol kinase: DQF64_11845.
5) 2-Phospho-4-(cytidine 5'-diphospho)-2-C-methyl-D-erythritol <=> 2-C-Methyl-D-erythritol 2,4-cyclodiphosphate. 2-Phospho-4-(cytidine 5'-diphospho)-2-C-methyl-D-erythritol <=> 2-C-Methyl-D-erythritol 2,4-cyclodiphosphate + CMP (R05637, EC 4.6.1.12). Catalysed by 2-C-methyl-D-erythritol 2,4-cyclodiphosphate synthase: DQF64_08785.
6) 2-C-Methyl-D-erythritol 2,4-cyclodiphosphate <=> 1-Hydroxy-2-methyl-2-butenyl 4-diphosphate. 2-C-Methyl-D-erythritol 2,4-cyclodiphosphate + 2 Reduced ferredoxin <=> 1-Hydroxy-2-methyl-2-butenyl 4-diphosphate + H2O + 2 Oxidized ferredoxin (R08689, EC 1.17.7.1). Catalysed by (E)-4-hydroxy-3-methylbut-2-enyl-diphosphate synthase: DQF64_04100. Alternatively: 1-Hydroxy-2-methyl-2-butenyl 4-diphosphate + H2O + Oxidized flavodoxin <=> 2-C-Methyl-D-erythritol 2,4-cyclodiphosphate + Reduced flavodoxin (R10859, EC 1.17.7.3). Catalysed by (E)-4-hydroxy-3-methylbut-2-enyl-diphosphate synthase: DQF64_04100.
7) 1-Hydroxy-2-methyl-2-butenyl 4-diphosphate <=> Isopentenyl diphosphate. 1-Hydroxy-2-methyl-2-butenyl 4-diphosphate + 2 Reduced ferredoxin + 2 H+ <=> Isopentenyl diphosphate + 2 Oxidized ferredoxin + H2O (R05884, EC 1.17.7.4). Catalysed by 4-hydroxy-3-methylbut-2-en-1-yl diphosphate reductase: DQF64_09580.
8) Isopentenyl diphosphate <=> Dimethylallyl diphosphate. Reaction R01123. No gene is listed for this step.

[Reaction sequence 14 (genes listed for only part of it)]
1) L-Aspartate <=> 4-Phospho-L-aspartate. Reaction R00480 (DQF64_04925), as in step 1 of reaction sequence 8.
2) 4-Phospho-L-aspartate <=> L-Aspartate 4-semialdehyde. Reaction R02291 (asd), as in step 2 of reaction sequence 8.
3) L-Aspartate 4-semialdehyde <=> (2S,4S)-4-Hydroxy-2,3,4,5-tetrahydrodipicolinate. L-Aspartate 4-semialdehyde + Pyruvate <=> (2S,4S)-4-Hydroxy-2,3,4,5-tetrahydrodipicolinate + H2O (R10147, EC 4.3.3.7). Catalysed by 4-hydroxy-tetrahydrodipicolinate synthase: DQF64_14200.
4) (2S,4S)-4-Hydroxy-2,3,4,5-tetrahydrodipicolinate <=> 2,3,4,5-Tetrahydrodipicolinate. 2,3,4,5-Tetrahydrodipicolinate + NAD+ + H2O <=> (2S,4S)-4-Hydroxy-2,3,4,5-tetrahydrodipicolinate + NADH + H+ (R04198, EC 1.17.1.8). Catalysed by 4-hydroxy-tetrahydrodipicolinate reductase: DQF64_00125. Alternatively: 2,3,4,5-Tetrahydrodipicolinate + NADP+ + H2O <=> (2S,4S)-4-Hydroxy-2,3,4,5-tetrahydrodipicolinate + NADPH + H+ (R04199, EC 1.17.1.8). Catalysed by 4-hydroxy-tetrahydrodipicolinate reductase: DQF64_00125.
5) 2,3,4,5-Tetrahydrodipicolinate <=> LL-2,6-Diaminoheptanedioate. Reaction R07613. No gene is listed for this step.
6) LL-2,6-Diaminoheptanedioate <=> meso-2,6-Diaminoheptanedioate (R02735, EC 5.1.1.7). Catalysed by diaminopimelate epimerase: DQF64_05530.
7) meso-2,6-Diaminoheptanedioate <=> L-Lysine. meso-2,6-Diaminoheptanedioate <=> L-Lysine + CO2 (R00451, EC 4.1.1.20). Catalysed by diaminopimelate decarboxylase: lysA (DQF64_08805).

[Reaction sequence 15 (genes listed for only part of it)]
1) Chorismate <=> 4-Hydroxybenzoate. 4-Hydroxybenzoate + Pyruvate <=> Chorismate (R01302, EC 4.1.3.40). Catalysed by chorismate lyase: DQF64_05870.
2) 4-Hydroxybenzoate + all-trans-Polyprenyl diphosphate <=> 4-Hydroxy-3-polyprenylbenzoate. all-trans-Polyprenyl diphosphate + 4-Hydroxybenzoate <=> 4-Hydroxy-3-polyprenylbenzoate + Diphosphate (R05000, EC 2.5.1.39). Catalysed by 4-hydroxybenzoate polyprenyltransferase: ubiA (DQF64_08800).
3) 4-Hydroxy-3-polyprenylbenzoate <=> 2-Polyprenylphenol. Reaction R04985. No gene is listed for this step.
4) 2-Polyprenylphenol <=> 2-Polyprenyl-6-hydroxyphenol. Reaction R08768. No gene is listed for this step.
5) 2-Polyprenyl-6-hydroxyphenol <=> 2-Polyprenyl-6-methoxyphenol. 2-Polyprenyl-6-hydroxyphenol + S-Adenosyl-L-methionine <=> 2-Polyprenyl-6-methoxyphenol + S-Adenosyl-L-homocysteine (R08769, EC 2.1.1.222). Catalysed by 2-polyprenyl-6-hydroxyphenyl methylase / 3-demethylubiquinone-9 3-methyltransferase: DQF64_00435.
6) 2-Polyprenyl-6-methoxyphenol <=> 2-Methoxy-6-all-trans-polyprenyl-1,4-benzoquinol. 2-Polyprenyl-6-methoxyphenol + Oxygen <=> 2-Methoxy-6-all-trans-polyprenyl-1,4-benzoquinol + H2O (R12658, EC 1.14.13.-). Catalysed by 2-octaprenyl-6-methoxyphenol hydroxylase: DQF64_08935.
7) 2-Methoxy-6-all-trans-polyprenyl-1,4-benzoquinol <=> 5-Methoxy-2-methyl-3-(all-trans-polyprenyl)benzene-1,4-diol. S-Adenosyl-L-methionine + 2-Methoxy-6-all-trans-polyprenyl-1,4-benzoquinol <=> S-Adenosyl-L-homocysteine + 5-Methoxy-2-methyl-3-(all-trans-polyprenyl)benzene-1,4-diol (R09737, EC 2.1.1.201). Catalysed by demethylmenaquinone methyltransferase / 2-methoxy-6-polyprenyl-1,4-benzoquinol methylase: DQF64_08815.
8) 5-Methoxy-2-methyl-3-(all-trans-polyprenyl)benzene-1,4-diol <=> 3-Demethylubiquinol. Reaction R12067. No gene is listed for this step.
9) 3-Demethylubiquinol <=> Ubiquinol. S-Adenosyl-L-methionine + 3-Demethylubiquinol <=> S-Adenosyl-L-homocysteine + Ubiquinol (R12657, EC 2.1.1.64). Catalysed by 2-polyprenyl-6-hydroxyphenyl methylase / 3-demethylubiquinone-9 3-methyltransferase: DQF64_00435.

[Reaction sequence 16 (genes listed for only part of it)]
1) Ammonia <=> L-Glutamine. ATP + L-Glutamate + Ammonia <=> ADP + Orthophosphate + L-Glutamine (R00253, EC 6.3.1.2). Catalysed by glutamine synthetase: glnA (DQF64_08150).
2) L-Glutamine <=> Carbamoyl phosphate. 2 ATP + L-Glutamine + HCO3- + H2O <=> 2 ADP + Orthophosphate + L-Glutamate + Carbamoyl phosphate (R00575, EC 6.3.5.5). Catalysed by carbamoyl-phosphate synthase large subunit: carB (DQF64_10270); carbamoyl-phosphate synthase small subunit: DQF64_10255.
3) Carbamoyl phosphate <=> L-Citrulline. Carbamoyl phosphate + L-Ornithine <=> Orthophosphate + L-Citrulline (R01398, EC 2.1.3.3). Catalysed by ornithine carbamoyltransferase: argF (DQF64_07050).
4) L-Citrulline <=> N-(L-Arginino)succinate. ATP + L-Citrulline + L-Aspartate <=> AMP + Diphosphate + N-(L-Arginino)succinate (R01954, EC 6.3.4.5). Catalysed by argininosuccinate synthase: DQF64_09590.
5) N-(L-Arginino)succinate <=> L-Arginine. N-(L-Arginino)succinate <=> Fumarate + L-Arginine (R01086, EC 4.3.2.1). Catalysed by argininosuccinate lyase: argH (DQF64_01790).
6) L-Arginine <=> CO2 + Ammonia. Reaction R13308. No gene is listed for this step.

[Reaction sequence 17 (genes listed for only part of it)]
1) L-Valine <=> 3-Methyl-2-oxobutanoic acid. Reaction R01214 (DQF64_07930), as in step 5 of reaction sequence 1.
2) 3-Methyl-2-oxobutanoic acid <=> 2-Dehydropantoate. 5,10-Methylenetetrahydrofolate + 3-Methyl-2-oxobutanoic acid + H2O <=> Tetrahydrofolate + 2-Dehydropantoate (R01226, EC 2.1.2.11). Catalysed by 3-methyl-2-oxobutanoate hydroxymethyltransferase: panB (DQF64_00345).
3) 2-Dehydropantoate <=> (R)-Pantoate. Reaction R02472. No gene is listed for this step.
4) New starting compound: L-Aspartate <=> beta-Alanine. Reaction R00489. No gene is listed for this step.
5) (R)-Pantoate + beta-Alanine <=> Pantothenate. ATP + (R)-Pantoate + beta-Alanine <=> AMP + Diphosphate + Pantothenate (R02473, EC 6.3.2.1). Catalysed by pantoate--beta-alanine ligase: DQF64_00350.

[Reaction sequence 18 (genes listed for only part of it)]
1) Dimethylallyl diphosphate + Isopentenyl diphosphate <=> Geranyl diphosphate. Dimethylallyl diphosphate + Isopentenyl diphosphate <=> Diphosphate + Geranyl diphosphate (R01658, EC 2.5.1.1). Catalysed by farnesyl diphosphate synthase: DQF64_01635.
2) Geranyl diphosphate + Isopentenyl diphosphate <=> trans,trans-Farnesyl diphosphate. Geranyl diphosphate + Isopentenyl diphosphate <=> Diphosphate + trans,trans-Farnesyl diphosphate (R02003, EC 2.5.1.10). Catalysed by farnesyl diphosphate synthase: DQF64_01635.
3) trans,trans-Farnesyl diphosphate + Isopentenyl diphosphate <=> Geranylgeranyl diphosphate. Reaction R02061. No gene is listed for this step.

[Further reactions]
3-Oxo-OPC8-CoA <=> OPC6-CoA. OPC6-CoA + Acetyl-CoA <=> CoA + 3-Oxo-OPC8-CoA (R07891, EC 2.3.1.16). Catalysed by acetyl-CoA acyltransferase: DQF64_00780.
3-Oxo-OPC6-CoA <=> OPC4-CoA. OPC4-CoA + Acetyl-CoA <=> CoA + 3-Oxo-OPC6-CoA (R07895, EC 2.3.1.16). Catalysed by acetyl-CoA acyltransferase: DQF64_00780.
3-Oxo-OPC4-CoA <=> (+)-7-Isojasmonic acid CoA. (+)-7-Isojasmonic acid CoA + Acetyl-CoA <=> CoA + 3-Oxo-OPC4-CoA (R07899, EC 2.3.1.16). Catalysed by acetyl-CoA acyltransferase: DQF64_00780.
Acetyl-CoA <=> Acetoacetyl-CoA. 2 Acetyl-CoA <=> CoA + Acetoacetyl-CoA (R00238, EC 2.3.1.16, 2.3.1.9). Catalysed by acetyl-CoA C-acetyltransferase: DQF64_07950; acetyl-CoA acyltransferase: DQF64_00780.
2-Phosphoglycolate <=> Glycolate. 2-Phosphoglycolate + H2O <=> Glycolate + Orthophosphate (R01334, EC 3.1.3.18). Catalysed by phosphoglycolate phosphatase: DQF64_13390.
Hydrogen peroxide <=> Oxygen. 2 Hydrogen peroxide <=> Oxygen + 2 H2O (R00009, EC 1.11.1.6). Catalysed by catalase: DQF64_02095.

The pathway described above: Biosynthesis of secondary metabolites - Moraxella bovis
KEGG pathway mboi01110
Class: Pathway map
